Heme synthesis in Campylobacter coli RM2228
Subsystem of AGORA2 Campylobacter coli RM2228, a genome-scale metabolic model of Campylobacter coli RM2228, version 2.01. It holds 8 reactions and 8 genes.

1. Ferrochelatase, Cytosol
   Fe2+ + Protoporphyrin → 2 proton + Protoheme  (cytosol)
   Genes: CCO_RS08175

2. glutamate-1-semialdehyde aminotransferase, EC 5.4.3.8
   L-Glutamate 1-semialdehyde ⇌ 5-Amino-4-oxopentanoate  (cytosol)
   Genes: CCO_RS00415

3. Porphobilinogen Synthase, EC 4.2.1.24
   2 5-Amino-4-oxopentanoate → 2 Water + proton + Porphobilinogen  (cytosol)
   Genes: CCO_RS06580

4. Hydroxymethylbilane Synthase, EC 2.5.1.61, 4.3.1.8
   Water + 4 Porphobilinogen → Hydroxymethylbilane + 4 Ammonium  (cytosol)
   Genes: CCO_RS01710

5. Uroporphyrinogen-Iii Synthase, EC 4.2.1.75
   Hydroxymethylbilane → Water + Uroporphyrinogen III  (cytosol)
   Genes: CCO_RS03510 or WP_002779146.1

6. Uroporphyrinogen Decarboxylase (Uroporphyrinogen Iii), EC 4.1.1.37
   4 proton + Uroporphyrinogen III → 4 Carbon dioxide + Coproporphyrinogen III  (cytosol)
   Genes: CCO_RS02655

7. Coproporphyrinogen Oxidase (O2 Required), EC 1.3.3.3
   Coproporphyrinogen III + 2 proton + O2 → 2 Carbon dioxide + 2 Water + Protoporphyrinogen IX  (cytosol)
   Genes: CCO_RS02445

8. uroporphyrinogen decarboxylase (uroporphyrinogen I), EC 4.1.1.37
   UroporphyrinogenI + 4 proton → 4 Carbon dioxide + Coproporphyrinogen I  (cytosol)
   Genes: CCO_RS02655

Genes: CCO_RS02445, CCO_RS08175, CCO_RS00415, CCO_RS01710, CCO_RS06580, CCO_RS03510, WP_002779146.1, CCO_RS02655